One subsystem of Lactobacillus rapi DSM 19907 = JCM 15042 (Tjmoutinho/Lactobacillus), a genome-scale metabolic model of Lentilactobacillus rapi DSM 19907 = JCM 15042: 10 reactions and 29 genes.
The model file names no subsystems; reactions are grouped by the subsystem or pathway that their identifiers have in BiGG, VMH, KEGG or MetaCyc, so a group may be only a fragment of its pathway.

- Phosphate + TRHL <-> D-Glucose + beta-D-Glucose 1-phosphate in the cytosol. alpha,alpha-Trehalose:orthophosphate beta-D-glucosyltransferase (EC 2.4.1.64), encoded by 1423795_._4_._peg_._1689 or 1423795_._4_._peg_._1690 or 1423795_._4_._peg_._1691 or 1423795_._4_._peg_._1692.
- Phosphate + Maltose <-> D-Glucose + beta-D-Glucose 1-phosphate in the cytosol. Maltose:phosphate 1-beta-D-glucosyltransferase (EC 2.4.1.8), encoded by 1423795_._4_._peg_._1689 or 1423795_._4_._peg_._1690 or 1423795_._4_._peg_._1691 or 1423795_._4_._peg_._1692.
- H2O + Amylotriose <-> D-Glucose + Maltose in the cytosol. Maltodextrin glucosidase (maltotriose) (EC 2.4.1.8, 3.2.1.20), encoded by 1423795_._4_._peg_._3059 or 1423795_._4_._peg_._3060 or 1423795_._4_._peg_._3626 or 1423795_._4_._peg_._3627 or 1423795_._4_._peg_._3628.
- H2O + Starch <-> D-Glucose + Amylose in the cytosol. Dextrin 6-alpha-D-glucanohydrolase (EC 3.2.1.33), encoded by 1423795_._4_._peg_._1226 or 1423795_._4_._peg_._3183 or 1423795_._4_._peg_._3184.
- H2O + TRHL <-> 2 D-Glucose in the cytosol. alpha,alpha-Trehalose glucohydrolase (EC 3.2.1.28), encoded by 1423795_._4_._peg_._2697 or 1423795_._4_._peg_._3836 or 1423795_._4_._peg_._3837.
- H2O + Maltose -> 2 D-Glucose in the cytosol. maltose glucohydrolase (EC 3.2.1.20), encoded by (1423795_._4_._peg_._3059 or 1423795_._4_._peg_._3060 or 1423795_._4_._peg_._3626 or 1423795_._4_._peg_._3627 or 1423795_._4_._peg_._3628) or (1423795_._4_._peg_._2173 or 1423795_._4_._peg_._2174 or 1423795_._4_._peg_._2588 or 1423795_._4_._peg_._3929).
- beta-D-Glucose 1-phosphate <-> beta-D-Glucose 6-phosphate in the cytosol. beta-D-Glucose 1-phosphate 1,6-phosphomutase (EC 5.4.2.6), encoded by (1423795_._4_._peg_._701 or 1423795_._4_._peg_._702) or (1423795_._4_._peg_._701 or 1423795_._4_._peg_._702).
- H2O + CELB -> 2 beta-D-Glucose in the cytosol. cellobiose glucohydrolase (EC 3.2.1.21), encoded by 1423795_._4_._peg_._1757 or 1423795_._4_._peg_._1758 or 1423795_._4_._peg_._2568 or 1423795_._4_._peg_._2569 or 1423795_._4_._peg_._3561.
- H2O + CELB -> 2 D-Glucose in the cytosol. cellobiose glucohydrolase (EC 3.2.1.21, 3.2.1.74), encoded by 1423795_._4_._peg_._1757 or 1423795_._4_._peg_._1758 or 1423795_._4_._peg_._2568 or 1423795_._4_._peg_._2569 or 1423795_._4_._peg_._3561.
- Phosphate + Sucrose <-> D-Fructose + Glucose-1-phosphate in the cytosol. sucrose:phosphate alpha-D-glucosyltransferase (EC 2.4.1.7), encoded by 1423795_._4_._peg_._2585 or 1423795_._4_._peg_._2586 or 1423795_._4_._peg_._2587.

Subsystem: Starch and sucrose metabolism